AGORA2 Enterococcus faecium E2883: Citric acid cycle
Organism: Enterococcus faecium E2883
7 reactions and 6 genes.

- L-malate + NAD+ <-> H+ + NADH + Oxaloacetate in the cytosol. Malate Dehydrogenase (EC 1.1.1.299, 1.1.1.37), encoded by 1138922.3.1054_38.peg or 1138922.3.2659_38.peg.
- ATP + Oxaloacetate <-> ADP + CO2 + Phosphoenolpyruvate in the cytosol. phosphoenolpyruvate carboxykinase (EC 4.1.1.49), encoded by OKK_RS06580.
- L-malate + NAD+ -> CO2 + NADH + Pyruvate in the cytosol. malic enzyme (NAD) (EC 1.1.1.38), encoded by OKK_RS13975.
- Fumarate + Menaquinol 8 -> Menaquinone 8 + Succinate in the cytosol. fumarate reductase (EC 1.3.99.1), encoded by 1138922.3.379_22.peg.
- FAD + Succinate <-> FADH2 + Fumarate in the cytosol. succinate dehydrogenase (EC 1.3.5.2), encoded by OKK_RS07560.
- 2-Demethylmenaquinol 8 + Fumarate -> 2-Demethylmenaquinone 8 + Succinate in the cytosol. fumarate reductase (EC 1.3.99.1), encoded by 1138922.3.379_22.peg.
- Fumarate + Ubiquinol-8 -> Ubiquinone-8 + Succinate in the cytosol. fumarate reductase (EC 1.3.99.1), no gene assigned.

Genes: 1138922.3.379_22.peg, 1138922.3.1054_38.peg, 1138922.3.2659_38.peg, OKK_RS13975, OKK_RS06580, OKK_RS07560